Pathway: Riboflavin metabolism - Corynebacterium diphtheriae NCTC 13129
KEGG pathway cdi00740
Organism: Corynebacterium diphtheriae NCTC 13129 (Prokaryotes > Bacteria > Actinomycetota > Corynebacterium)
The steps and any description are KEGG's general ones. This genome's genes are matched to them by orthology.
Class: Metabolism > Metabolism of cofactors and vitamins

## Riboflavin biosynthesis, plants and bacteria, GTP => riboflavin/FMN/FAD (module M00125, partly present)
1) GTP => 2,5-Diamino-6-(5-phospho-D-ribosylamino)pyrimidin-4(3H)-one. GTP + 4 H2O <=> Formate + 2,5-Diamino-6-(5-phospho-D-ribosylamino)pyrimidin-4(3H)-one + 2 Orthophosphate (R00425, EC 3.5.4.25). Catalysed by 3,4-dihydroxy 2-butanone 4-phosphate synthase / GTP cyclohydrolase II: ribA (DIP1317).
2) 2,5-Diamino-6-(5-phospho-D-ribosylamino)pyrimidin-4(3H)-one => 5-Amino-6-(5'-phosphoribosylamino)uracil. 2,5-Diamino-6-(5-phospho-D-ribosylamino)pyrimidin-4(3H)-one + H2O <=> 5-Amino-6-(5'-phosphoribosylamino)uracil + Ammonia (R03459, EC 3.5.4.26). Catalysed by diaminohydroxyphosphoribosylaminopyrimidine deaminase / 5-amino-6-(5-phosphoribosylamino)uracil reductase: ribD (DIP1319).
3) 5-Amino-6-(5'-phosphoribosylamino)uracil => 5-Amino-6-(5'-phospho-D-ribitylamino)uracil. 5-Amino-6-(5'-phospho-D-ribitylamino)uracil + NADP+ <=> 5-Amino-6-(5'-phosphoribosylamino)uracil + NADPH + H+ (R03458, EC 1.1.1.193). Catalysed by diaminohydroxyphosphoribosylaminopyrimidine deaminase / 5-amino-6-(5-phosphoribosylamino)uracil reductase: ribD.
4) 5-Amino-6-(5'-phospho-D-ribitylamino)uracil => 5-Amino-6-(1-D-ribitylamino)uracil. Reaction R07280. No gene is listed for this step.
5) New starting compound: D-Ribulose 5-phosphate => L-3,4-Dihydroxybutan-2-one 4-phosphate. D-Ribulose 5-phosphate <=> L-3,4-Dihydroxybutan-2-one 4-phosphate + Formate (R07281, EC 4.1.99.12). Catalysed by 3,4-dihydroxy 2-butanone 4-phosphate synthase / GTP cyclohydrolase II: ribA.
6) 5-Amino-6-(1-D-ribitylamino)uracil + L-3,4-Dihydroxybutan-2-one 4-phosphate => 6,7-Dimethyl-8-(D-ribityl)lumazine. 5-Amino-6-(1-D-ribitylamino)uracil + L-3,4-Dihydroxybutan-2-one 4-phosphate <=> 6,7-Dimethyl-8-(D-ribityl)lumazine + 2 H2O + Orthophosphate (R04457, EC 2.5.1.78). Catalysed by 6,7-dimethyl-8-ribityllumazine synthase: ribH (DIP1316).
7) 6,7-Dimethyl-8-(D-ribityl)lumazine => Riboflavin. 2 6,7-Dimethyl-8-(D-ribityl)lumazine <=> Riboflavin + 5-Amino-6-(1-D-ribitylamino)uracil (R00066, EC 2.5.1.9). Catalysed by riboflavin synthase: ribE (DIP1318).
8) Riboflavin => FMN. ATP + Riboflavin <=> ADP + FMN (R00549, EC 2.7.1.26). Catalysed by riboflavin kinase / FMN adenylyltransferase: ribF (DIP1470).
9) FMN => FAD. ATP + FMN <=> Diphosphate + FAD (R00161, EC 2.7.7.2). Catalysed by riboflavin kinase / FMN adenylyltransferase: ribF.

## Further reactions
- FMN => Reduced FMN. Reduced FMN + NADP+ <=> FMN + NADPH + H+ (R05706, EC 1.5.1.38). Catalysed by FMN reductase: DIP1437.

## Compounds on the reference map, across all species
FAD; GTP; FMN; D-Ribulose 5-phosphate; Dimethylallyl diphosphate; Riboflavin; Ribitol; Reduced riboflavin; 5-Amino-6-(5'-phosphoribosylamino)uracil; 2,5-Diamino-6-(5-phospho-D-ribosylamino)pyrimidin-4(3H)-one; FADH2; Prenol; Lumichrome; Reduced FMN; Dimethylbenzimidazole; 6,7-Dimethyl-8-(D-ribityl)lumazine; 5-Amino-6-(5'-phospho-D-ribitylamino)uracil; 5-Amino-6-(1-D-ribitylamino)uracil; 7-Hydroxy-6-methyl-8-ribityllumazine; L-3,4-Dihydroxybutan-2-one 4-phosphate; 2-Amino-5-formylamino-6-(5-phospho-D-ribosylamino)pyrimidin-4(3H)-one; 2,5-Diamino-6-(5-phospho-D-ribitylamino)pyrimidin-4(3H)-one; Dimethylallyl phosphate; Prenylated FMNH2

## Related pathways
- Pentose phosphate pathway; Pentose and glucuronate interconversions; Purine metabolism; Porphyrin metabolism; Terpenoid backbone biosynthesis
